Exchange and demand reactions in Parageobacillus toebii
Subsystem of Parageobacillus_toebii_MAG_03__testmultiplegenomes_RAST_fbamodel_SEED_model (TheMEMOLab/SalmonMicrobialGenomeAtlas_SMGA), a genome-scale metabolic model of Parageobacillus toebii. It holds 107 reactions.

Boundary reactions, extracellular_0, both ways: H+; Fumarate; Nitrite; Succinate; L-methionine R-oxide; Pb; ARSENOBETAINE; PPi; Salicin; Cd2+; Cbl; GLUM; D-Fructose; Glycerol-3-phosphate; Ca2+; Cu2+; L-Leucine; D-Mannitol; Cys-Gly; NH3; L-Arginine; Ornithine; Maltose; Glycerol; Phosphate; L-Methionine; Zn2+; Sucrose; Dulcose; Spermidine; D-Methionine; L-Aspartate; N-Acetyl-D-glucosamine; Gly-Cys; Ursin; Putrescine; XAN; Phenylpropanoate; Sorbitol; Mg; D-Mannose; Fe2+; L-Lactate; L-Lysine; L-Tryptophan; fe3; Co2+; BET; Phosphonate; Mn2+; L-Methionine S-oxide; Hg2+; D-Malate; D-Glucose; Nitrate; Na+; TRHL; L-Glutamate; HYXN; Sulfate; L-Isoleucine; BIOT; O2; Vitamin B12; Uracil; L-Glutamine; L-Valine; Methanol; K+; Thiamin; L-Cystine; Calomide; Ala-Ala; N-Acetylmuramate; Oxalate; Formate; Enterobactin; Fe-enterochlin; CO2; Methane; H2; H2O; L-Proline; L-Asparagine; Folate; Pyridoxal; Riboflavin; L-Phenylalanine; L-Cysteine; S-Adenosyl-L-methionine; Glycine; L-Tyrosine; Niacin; L-Histidine; Heme; L-Alanine; PAN; L-Serine; L-Threonine; D-Arabinose; Cl-; Chorismate; Deoxycytidine; 1,2-Diacyl-sn-glycerol dioctadecanoyl; 4-Hydroxybenzoate.
Boundary reactions, cytosol_0, both ways: S-Adenosyl-4-methylthio-2-oxobutanoate; Biomass.